Peptidoglycan biosynthesis in an organism or community that the file does not name
Subsystem of Abditibacteriota (hariszaf/metabolic_toy_model), a genome-scale metabolic model of an organism or community that the file does not name. It holds 7 reactions and 6 genes.
The model file names no subsystems; reactions are grouped by the subsystem or pathway that their identifiers have in BiGG, VMH, KEGG or MetaCyc, so a group may be only a fragment of its pathway.

1. UDP-N-acetylmuramoyl-L-alanyl-D-glutamyl-L-lysine:alanyl-D-alanine (rxn03141_c0), EC 6.3.2.10
   ATP + Ala-Ala + UDP-N-acetylmuramoyl-L-alanyl-gamma-D-glutamyl-L-lysine => ADP + Phosphate + H+ + UDPMurAc(oyl-L-Ala-D-gamma-Glu-L-Lys-D-Ala-D-Ala)  (cytosol)
   Genes: ENSB:z61sJ_3lox6E-Zp

2. UDPMurAc(oyl-L-Ala-D-gamma-Glu-L-Lys-D-Ala-D-Ala):undecaprenyl-phosphate phospho-N-acetylmuramoyl-pentapeptide-transferase (rxn03903_c0), EC 2.7.8.13
   Undecaprenylphosphate + UDPMurAc(oyl-L-Ala-D-gamma-Glu-L-Lys-D-Ala-D-Ala) <=> UMP + MurAc(oyl-L-Ala-D-gamma-Glu-L-Lys-D-Ala-D-Ala)-diphospho- undecaprenol  (cytosol)
   Genes: ENSB:66IxG_LKm-S2ZJU

3. UDP-N-acetylmuramoyl-L-alanyl-gamma-D-glutamyl-meso-2,6-diaminopimeloyl-D-alanyl-D-alanine:undecaprenyl-phosphate phospho-N-acetylmuramoyl-pentapeptide-transferase (rxn03904_c0), EC 2.7.8.13
   Undecaprenylphosphate + UDP-N-acetylmuramoyl-L-alanyl-D-glutamyl-6-carboxy-L-lysyl-D-alanyl- D-alanine <=> UMP + Undecaprenyl-diphospho-N-acetylmuramoyl-L-alanyl-D-glutamyl-meso-2-6-diaminopimeloyl-D-alanyl-D-alanine  (cytosol)
   Genes: ENSB:66IxG_LKm-S2ZJU

4. UDP-N-acetyl-D-glucosamine:undecaprenyl-diphospho-N-acetylmuramoyl-L-alanyl-gamma-D-glutamyl-meso-2,6-diaminopimeloyl-D-alanyl-D-alanine 4-beta-N-acetylglucosaminlytransferase (rxn03408_c0), EC 2.4.1.227
   UDP-N-acetylglucosamine + Undecaprenyl-diphospho-N-acetylmuramoyl-L-alanyl-D-glutamyl-meso-2-6-diaminopimeloyl-D-alanyl-D-alanine <=> UDP + Undecaprenyl-diphospho-N-acetylmuramoyl--N-acetylglucosamine-L-ala-D-glu-meso-2-6-diaminopimeloyl-D-ala-D-ala  (cytosol)
   Genes: ENSB:OUKCkQrAFjXUu1k

5. UDP-N-acetyl-D-glucosamine:N-acetyl-alpha-D-muramyl(oyl-L-Ala-gamma-D-Glu-L-Lys-D-Ala-D-Ala)-diphosphoundecaprenol 4-beta-N-acetylglucosaminlytransferase (rxn03933_c0), EC 2.4.1.227
   UDP-N-acetylglucosamine + MurAc(oyl-L-Ala-D-gamma-Glu-L-Lys-D-Ala-D-Ala)-diphospho- undecaprenol <=> UDP + Undecaprenyl-diphospho-N-acetylmuramoyl-(N-acetylglucosamine)-L-alanyl-gamma-D-glutamyl-L-lysyl-D-alanyl-D-alanine  (cytosol)
   Genes: ENSB:OUKCkQrAFjXUu1k

6. Undecaprenyl-diphospho-N-acetylmuramoyl-(N-acetylglucosamine)-L-alanyl-gamma-D-glutamyl-L-lysyl-D-alanyl-D-alanine:ammonia ligase (ADP-forming) (rxn03407_c0), EC 6.3.5.-
   ATP + NH3 + Undecaprenyl-diphospho-N-acetylmuramoyl-(N-acetylglucosamine)-L-alanyl-gamma-D-glutamyl-L-lysyl-D-alanyl-D-alanine => ADP + Phosphate + H+ + Undecaprenyl-diphospho-N-acetylmuramoyl-(N-acetylglucosamine)-L-alanyl-D-isoglutaminyl-L-lysyl-D-alanyl-D-alanine  (cytosol)
   Genes: ENSB:Pw9qK4NP99WVotD or ENSB:oclzD5RXHPeE-T0

7. Undecaprenyl-diphosphate phosphohydrolase (rxn03901_c0), EC 3.6.1.27
   H2O + Bactoprenyl diphosphate => Phosphate + 2 H+ + Undecaprenylphosphate  (cytosol)
   Genes: ENSB:HiZFgFHFYt4S8MP

Genes: ENSB:OUKCkQrAFjXUu1k, ENSB:66IxG_LKm-S2ZJU, ENSB:Pw9qK4NP99WVotD, ENSB:oclzD5RXHPeE-T0, ENSB:z61sJ_3lox6E-Zp, ENSB:HiZFgFHFYt4S8MP